Glutamate metabolism in Escherichia coli str. K-12 substr. MG1655
Subsystem of Model Exported from COBRA Toolbox (cnapy-org/CNApy-projects), a genome-scale metabolic model of Escherichia coli str. K-12 substr. MG1655. It holds 3 reactions and 6 genes.
The model file names no subsystems; reactions are grouped by the subsystem or pathway that their identifiers have in BiGG, VMH, KEGG or MetaCyc, so a group may be only a fragment of its pathway.

1. Glutamate Decarboxylase, EC 4.1.1.15
   H+ + L-Glutamate => 4-Aminobutanoate + CO2  (cytoplasm)
   Genes: gadA or gadB

2. Glutamate dehydrogenase (NADP), EC 1.4.1.13, 1.4.1.3, 1.4.1.4
   NADP+ + L-Glutamate + H2O <=> 2-Oxoglutarate + H+ + Ammonium + NADPH  (cytoplasm)
   Genes: gdhA or (gltD and gltB)

3. Glutamine synthetase, EC 6.3.1.2
   Ammonium + ATP + L-Glutamate => H+ + ADP + Phosphate + L-Glutamine  (cytoplasm)
   Genes: glnA